Cysteine and methionine metabolism in Gardnerella vaginalis
Subsystem of 2702.191 (emmamglass/PATHGENN), a genome-scale metabolic model of Gardnerella vaginalis. It holds 15 reactions and 19 genes.
The model file names no subsystems; reactions are grouped by the subsystem or pathway that their identifiers have in BiGG, VMH, KEGG or MetaCyc, so a group may be only a fragment of its pathway.
Gene identifiers with a prefix, such as mpl:Mpal_1220, appear to be sequence matches in KEGG and can belong to other species.

1. Serine Acetyltransferase (rxn27109_c), EC 2.3.1.30
   L-Serine + Acetyl-CoA <-> O-Acetyl-L-serine + CoA  (cytosol)
   Genes: mpl:Mpal_1220 or gvh:HMPREF9231_0552

2. Cysteine Synthase (rxn32343_c), EC 2.5.1.47, 2.5.1.65
   H2S + O-Acetyl-L-serine -> Acetate + L-Cysteine  (cytosol)
   Genes: gvh:HMPREF9231_0553 or pfla:Pflav_073950

3. CGT (rxn34671_c), EC 2.6.1.1, 2.6.1.3
   L-Glutamate + Mercaptopyruvate <-> 2-Oxoglutarate + L-Cysteine  (cytosol)
   Genes: gvh:HMPREF9231_1230

4. L-Cysteate:2-oxoglutarate aminotransferase (rxn33740_c), EC 2.6.1.1
   L-Cysteate + 2-Oxoglutarate <-> 3-Sulfopyruvate + L-Glutamate  (cytosol)
   Genes: gvh:HMPREF9231_1230

5. 3-Sulfino-L-Alanine:2-Oxoglutarate Aminotransferase (rxn33295_c), EC 2.6.1.1
   3-Sulfinoalanine + 2-Oxoglutarate <-> 3-Sulfinopyruvate + L-Glutamate  (cytosol)
   Genes: gvh:HMPREF9231_1230

6. 3-Mercaptolactate:NAD+ oxidoreductase (rxn02228_c), EC 1.1.1.27
   3-Mercaptolactate + NAD <-> Mercaptopyruvate + NADH + H+  (cytosol)
   Genes: gvh:HMPREF9231_0845 or gvg:HMPREF0421_20527

7. 5'-methylthioadenosine nucleosidase (rxn30734_c), EC 3.2.2.16, 3.2.2.9
   H2O + 5-Methylthioadenosine <-> 5-Methylthio-D-ribose + Adenine  (cytosol)
   Genes: gvg:HMPREF0421_20349 or gvg:HMPREF0421_20379

8. S-Adenosyl-L-homocysteine homocysteinylribohydrolase (rxn00143_c), EC 3.2.2.9
   H2O + S-Adenosyl-homocysteine <-> S-Ribosylhomocysteine + Adenine  (cytosol)
   Genes: gvg:HMPREF0421_20349 or gvg:HMPREF0421_20379

9. S-(5-deoxy-D-ribos-5-yl)-L-homocysteine homocysteine-lyase[(4S)-4,5-dihydroxypentan-2,3-dione-forming] (rxn14169_c), EC 4.4.1.21
   S-Ribosylhomocysteine -> N-(3-Oxododecanoyl)homoserine lactone + Homocysteine  (cytosol)
   Genes: gvg:HMPREF0421_20913

10. ADENOSYLHOMOCYSTEINASE-RXN (rxn33400_c), EC 3.3.1.1
   H2O + S-Adenosyl-homocysteine <-> Homocysteine + Adenosine  (cytosol)
   Genes: gvg:HMPREF0421_20382

11. 5-Methyltetrahydrofolate:L-homocysteine S-methyltransferase (rxn35345_c), EC 2.1.1.13
   Homocysteine + 5-Methyltetrahydrofolate <-> L-Methionine + Tetrahydrofolate  (cytosol)
   Genes: daa:AKL17_2636

12. Methionine Adenosyltransferase (rxn28979_c), EC 2.5.1.6
   L-Methionine + H2O + ATP -> Phosphate + PPi + S-Adenosyl-L-methionine + H+  (cytosol)
   Genes: gvh:HMPREF9231_0802

13. DNA (cytosine-5-)-methyltransferase (rxn35283_c), EC 2.1.1.37
   DNA cytosine + S-Adenosyl-L-methionine <-> DNA 5-methylcytosine + S-Adenosyl-homocysteine + H+  (cytosol)
   Genes: mani:DP067_03585 or blau:DQQ01_14690 or ank:AnaeK_3948 or rto:RTO_14860

14. 5-Methyltetrahydropteroyltriglutamate---Homocysteine S-Methyltransferase (rxn35284_c), EC 2.1.1.14
   Homocysteine + 5-Methyltetrahydropteroyltri-L-glutamate -> L-Methionine + Tetrahydropteroyltri-L-glutamate  (cytosol)
   Genes: gvh:HMPREF9231_0819

15. L-Serine hydro-lyase (deaminating) (rxn00426_c), EC 4.3.1.17
   L-Serine <-> Dehydroalanine + H2O  (cytosol)
   Genes: gvg:HMPREF0421_20456